GCF_001421785 (apachecolab/GEM-Generation-Pipeline): Glutamate metabolism
Organism: an organism or community that the file does not name
7 reactions and 6 genes.
The model file names no subsystems; reactions are grouped by the subsystem or pathway that their identifiers have in BiGG, VMH, KEGG or MetaCyc, so a group may be only a fragment of its pathway.

reaction | equation | compartment | EC | gene rule | PMID
UDP N acetylglucosamine diphosphorylase | N-Acetyl-D-glucosamine 1-phosphate + H+ + UTP ⇌ Diphosphate + UDP-N-acetyl-D-galactosamine | cytosol | 2.7.7.23 | WP_056423718.1 | -
Glutamine synthetase | ATP + L-Glutamate + Ammonium → ADP + L-Glutamine + H+ + Phosphate | cytosol | 6.3.1.2 | WP_056422139.1 | -
Glutaminase | L-Glutamine + H2O → L-Glutamate + Ammonium | cytosol | 1.4.1.13, 1.4.7.1, 3.5.1.2, 3.5.1.38, 4.3.3.6, 6.3.4.2, 6.3.5.2, 6.3.5.4, 6.3.5.5 | WP_056423631.1 | -
Glutamate dehydrogenase  NAD | L-Glutamate + H2O + NAD+ ⇌ 2-Oxoglutarate + H+ + NADH + Ammonium | cytosol | 1.4.1.2, 1.4.1.3, 1.4.1.4 | WP_056428594.1 | -
Glutamate dehydrogenase (NADP) | L-Glutamate + H2O + NADP+ ⇌ 2-Oxoglutarate + H+ + NADPH + Ammonium | cytosol | 1.4.1.13, 1.4.1.3, 1.4.1.4 | WP_056421765.1 and WP_056421767.1 | -
Glutamate synthase  NADH2 | 2-Oxoglutarate + L-Glutamine + H+ + NADH → 2 L-Glutamate + NAD+ | cytosol | 1.4.1.14 | WP_056421765.1 | -
Glutamate synthase (NADPH) | 2-Oxoglutarate + L-Glutamine + H+ + NADPH → 2 L-Glutamate + NADP+ | cytosol | 1.4.1.13 | WP_056421765.1 or WP_056421767.1 or (WP_056421765.1 and WP_056421767.1) | -

Genes: WP_056422139.1, WP_056428594.1, WP_056421765.1, WP_056421767.1, WP_056423631.1, WP_056423718.1